One subsystem of Lactobacillus helveticus strain D76 (Tjmoutinho/Lactobacillus), a genome-scale metabolic model of Lactobacillus helveticus: 7 reactions and 5 genes.
The model file names no subsystems; reactions are grouped by the subsystem or pathway that their identifiers have in BiGG, VMH, KEGG or MetaCyc, so a group may be only a fragment of its pathway.

- H2O + Maltose → 2 D-Glucose in the cytosol. maltose glucohydrolase (EC 3.2.1.20), encoded by 1587__SBML_DOT*SBML_DOT__peg_._1417.
- H2O + Trehalose 6-phosphate ⇌ D-Glucose + D-glucose-6-phosphate in the cytosol. alpha,alpha-Trehalose-6-phosphate phosphoglucohydrolase (EC 3.2.1.122, 3.2.1.93), encoded by 1587__SBML_DOT*SBML_DOT__peg_._442.
- H2O + CELB → 2 beta-D-Glucose in the cytosol. cellobiose glucohydrolase (EC 3.2.1.21), encoded by 1587__SBML_DOT*SBML_DOT__peg_._244.
- H2O + CELB → 2 D-Glucose in the cytosol. cellobiose glucohydrolase (EC 3.2.1.21, 3.2.1.74), encoded by 1587__SBML_DOT*SBML_DOT__peg_._244.
- Phosphate + Sucrose → D-Fructose + Glucose-1-phosphate in the cytosol. sucrose:phosphate alpha-D-glucosyltransferase (EC 2.4.1.7), no gene assigned.
- ATP + Glucose-1-phosphate ⇌ PPi + ADPglucose in the cytosol. ATP:alpha-D-glucose-1-phosphate adenylyltransferase (EC 2.7.7.27), encoded by 1587__SBML_DOT*SBML_DOT__peg_._2274.
- H+ + Glucose-1-phosphate + 1,3-Bisphospho-D-glycerate ⇌ 3-Phosphoglycerate + alpha-D-glucose-1,6-biphosphate in the cytosol. 3-phospho-D-glyceroyl-phosphate:alpha-D-glucose-1-phosphate 6-phosphotransferase (EC 2.7.1.106), encoded by 1587__SBML_DOT*SBML_DOT__peg_._339.

Subsystem: Starch and sucrose metabolism